# Cardiolipin Biosynthesis CL(i-12:0/i-20:0/i-16:0/a-15:0)[rac] (PW614927)

Organism: Bos taurus
Category: Metabolic
Propagated by homology from PW501018

## Reactions among these elements
1. Dihydroxyacetone phosphate + NADH => Glycerol 3-phosphate + NAD; catalyst: Glycerol-3-phosphate dehydrogenase [NAD(+)], cytoplasmic (GPD1)
2. Isododecanoyl-CoA + Glycerol 3-phosphate => Coenzyme A + LysoPA(i-12:0/0:0); catalyst: Glycerol-3-phosphate acyltransferase
3. LysoPA(i-12:0/0:0) + Isoeicosanoyl-CoA => PA(i-12:0/i-20:0) + Coenzyme A; catalyst: 1-Acyl-sn-glycerol-3-phosphate acyltransferase epsilon
4. Cytidine triphosphate + PA(i-12:0/i-20:0) => Pyrophosphate + CDP-DG(i-12:0/i-20:0); catalyst: Phosphatidate cytidylyltransferase 2
5. CDP-DG(i-12:0/i-20:0) + Glycerol 3-phosphate => PGP(i-12:0/i-20:0) + Cytidine monophosphate; catalyst: CDP-diacylglycerol--glycerol-3-phosphate 3-phosphatidyltransferase, mitochondrial

## Proteins
Glycerol-3-phosphate dehydrogenase [NAD(+)], cytoplasmic (GPD1, Q5EA88); Glycerol-3-phosphate dehydrogenase [NAD(+)], cytoplasmic (GPD1, Q2HJE6); Phosphatidate cytidylyltransferase 2 (CDS2, A0JNC1); CDP-diacylglycerol--glycerol-3-phosphate 3-phosphatidyltransferase, mitochondrial (PGS1, Q2KJ28); Glycerol-3-phosphate acyltransferase; 1-Acyl-sn-glycerol-3-phosphate acyltransferase epsilon; Phosphatidylglycerophosphatase and protein-tyrosine phosphatase 1; Cardiolipin synthase

## Genes in the diagram
GPAM, AGPAT4, PTPMT1, CRLS1

## Metabolites
CDP-DG(i-12:0/i-20:0); CDP-DG(i-16:0/a-15:0); Coenzyme A; Cytidine monophosphate; Cytidine triphosphate; Dihydroxyacetone phosphate; Glycerol 3-phosphate; Hydrogen Ion; Isododecanoyl-CoA; Isoeicosanoyl-CoA; LysoPA(i-12:0/0:0); NAD; NADH; PA(i-12:0/i-20:0); PG(16:0/16:0); PGP(i-12:0/i-20:0); Phosphate; Pyrophosphate; Water

## Description
Cardiolipin (CL) is an important component of the inner mitochondrial membrane where it constitutes about 20% of the total lipid composition. It is essential for the optimal function of numerous enzymes that are involved in mitochondrial energy metabolism (Wikipedia). Cardiolipin biosynthesis occurs mainly in the mitochondria, but there also exists an alternative synthesis route for CDP-diacylglycerol that takes place in the endoplasmic reticulum. This second route may supplement this pathway. All membrane-localized enzymes are coloured dark green in the image. First, dihydroxyacetone phosphate (or glycerone phosphate) from glycolysis is used by the cytosolic enzyme glycerol-3-phosphate dehydrogenase [NAD(+)] to synthesize sn-glycerol 3-phosphate. Second, the mitochondrial outer membrane enzyme glycerol-3-phosphate acyltransferase esterifies an acyl-group to the sn-1 position of sn-glycerol 3-phosphate to form 1-acyl-sn-glycerol 3-phosphate (lysophosphatidic acid or LPA). Third, the enzyme 1-acyl-sn-glycerol-3-phosphate acyltransferase converts LPA into phosphatidic acid (PA or 1,2-diacyl-sn-glycerol 3-phosphate) by esterifying an acyl-group to the sn-2 position of the glycerol backbone. PA is then transferred to the inner mitochondrial membrane to continue cardiolipin synthesis. Fourth, magnesium-dependent phosphatidate cytidylyltransferase catalyzes the conversion of PA into CDP-diacylglycerol. Fifth, CDP-diacylglycerol--glycerol-3-phosphate 3-phosphatidyltransferase synthesizes phosphatidylglycerophosphate (PGP). Sixth, phosphatidylglycerophosphatase and protein-tyrosine phosphatase dephosphorylates PGP to form phosphatidylglycerol (PG). Last, cardiolipin synthase catalyzes the synthesis of cardiolipin by transferring a phosphatidyl group from a second CDP-diacylglycerol to PG. It requires a divalent metal cation cofactor.